bin77.mdl (vicru93/Community-scale-metabolic-modelling-in-AD), a genome-scale metabolic model of an organism or community that the file does not name: subsystems with one or two reactions
The model file names no subsystems; reactions are grouped by the subsystem or pathway that their identifiers have in BiGG, VMH, KEGG or MetaCyc, so a group may be only a fragment of its pathway.

- H2O + Isochorismate → Pyruvate + 2,3-Dihydroxy-2,3-dihydrobenzoate in the cytosol. Isochorismate pyruvate-hydrolase (EC 3.3.2.1), encoded by bin77.fa_assembly.RAST.CDS.899_mRNA and bin77.fa_assembly.RAST.CDS.899.
Subsystem: Biosynthesis of siderophore group nonribosomal peptides

- NADPH + H+ + Acetoacetyl-CoA → NADP + (S)-3-Hydroxybutyryl-CoA in the cytosol. (S)-3-Hydroxybutanoyl-CoA:NADP+ oxidoreductase (EC 1.1.1.157), encoded by bin77.fa_assembly.RAST.CDS.1843_mRNA and bin77.fa_assembly.RAST.CDS.1843.
Subsystem: Benzoate degradation

- H2O + gly-asp-L ⇌ Glycine + L-Aspartate in the cytosol. aminopeptidase (EC 3.4.13.18), encoded by (bin77.fa_assembly.RAST.CDS.10 and bin77.fa_assembly.RAST.CDS.10_mRNA) or (bin77.fa_assembly.RAST.CDS.1404_mRNA and bin77.fa_assembly.RAST.CDS.922 and bin77.fa_assembly.RAST.CDS.922_mRNA and bin77.fa_assembly.RAST.CDS.121 and bin77.fa_assembly.RAST.CDS.121_mRNA and bin77.fa_assembly.RAST.CDS.1404) or bin77.fa_assembly.RAST.CDS.1435 or bin77.fa_assembly.RAST.CDS.1435.
- H2O + gly-glu-L ⇌ L-Glutamate + Glycine in the cytosol. methionyl aminopeptidase, encoded by (bin77.fa_assembly.RAST.CDS.10 and bin77.fa_assembly.RAST.CDS.10_mRNA) or (bin77.fa_assembly.RAST.CDS.1404_mRNA and bin77.fa_assembly.RAST.CDS.922 and bin77.fa_assembly.RAST.CDS.922_mRNA and bin77.fa_assembly.RAST.CDS.121 and bin77.fa_assembly.RAST.CDS.121_mRNA and bin77.fa_assembly.RAST.CDS.1404) or bin77.fa_assembly.RAST.CDS.1435 or bin77.fa_assembly.RAST.CDS.1435.
Subsystem: Amino Acid Metabolism

- FADH2 + Ubiquinone-8 → FAD + H+ + Ubiquinol-8 in the cytosol. succinate dehyrdogenase, encoded by bin77.fa_assembly.RAST.CDS.933 and bin77.fa_assembly.RAST.CDS.933_mRNA.
Subsystem: Oxidative Phosphorylation

- D-Arabinose5-phosphate ⇌ D-Ribulose5-phosphate in the cytosol. D-arabinose-5-phosphate aldose-ketose-isomerase (EC 5.3.1.13), encoded by bin77.fa_assembly.RAST.CDS.1650 and bin77.fa_assembly.RAST.CDS.1650_mRNA.
Subsystem: superpathway of (Kdo)2-lipid A biosynthesis

- H2S2O3 + O-Acetyl-L-serine + trdrd → Acetate + H+ + Sulfite + L-Cysteine + trdox in the cytosol. O3-acetyl-L-serine:thiosulfate 2-amino-2-carboxyethyltransferase (reducing, L-cysteine-forming) (EC 2.5.1.49, 2.5.1.47), encoded by bin77.fa_assembly.RAST.CDS.647_mRNA and bin77.fa_assembly.RAST.CDS.1199_mRNA and bin77.fa_assembly.RAST.CDS.647 and bin77.fa_assembly.RAST.CDS.1199.
- H2O + Adenosine 3-5-bisphosphate → Phosphate + AMP in the cytosol. Adenosine 3',5'-bisphosphate 3'-phosphohydrolase (EC 3.1.3.7), no gene assigned.
Subsystem: Cysteine Metabolism

- ATP + Acetate ⇌ ADP + Acetylphosphate in the cytosol. ATP:acetate phosphotransferase (EC 2.7.2.15, 2.7.2.1), encoded by bin77.fa_assembly.RAST.CDS.64_mRNA and bin77.fa_assembly.RAST.CDS.64.
Subsystem: Taurine and hypotaurine metabolism

- NAD + 2-Deoxy-D-gluconate ⇌ NADH + H+ + 3-Dehydro-2-deoxy-D-gluconate in the cytosol. 2-deoxy-D-gluconate 3-dehydrogenase (EC 1.1.1.125), encoded by bin77.fa_assembly.RAST.CDS.1713.
Subsystem: 2-deoxy-D-glucose 6-phosphate degradation

- H2O + ATP + Selenomethionine → Phosphate + PPi + H+ + Se-Adenosylselenomethionine in the cytosol. ATP:L-selenomethione S-adenosyltransferase (EC 2.5.1.6), encoded by bin77.fa_assembly.RAST.CDS.1472_mRNA and bin77.fa_assembly.RAST.CDS.1472.
Subsystem: Selenoamino acid metabolism

- NAD + 4-(Phosphonooxy)-threonine ⇌ NADH + H+ + 2-Amino-3-oxo-4-phosphonooxybutyrate in the cytosol. NAD-dependent threonine 4-phosphate dehydrogenase (EC 1.1.1.262), encoded by bin77.fa_assembly.RAST.CDS.1129_mRNA and bin77.fa_assembly.RAST.CDS.1129 and bin77.fa_assembly.RAST.CDS.858_mRNA and bin77.fa_assembly.RAST.CDS.858.
- L-Glutamine + Glyceraldehyde3-phosphate + D-Ribulose5-phosphate → 3 H2O + Phosphate + Pyridoxal phosphate + L-Glutamate + H+ in the cytosol. Pyridoxal 5-phosphate synthase, no gene assigned.
Subsystem: Vitamin B6 metabolism

- UDP-N-acetyl-D-mannosamine + Undecaprenyl diphospho N-acetyl-glucosamine ⇌ UDP + N-Acetyl-beta-D-mannosaminyl-1,4-N-acetyl-D- glucosaminyldiphosphoundecaprenol in the cytosol. UDP-N-acetyl-D-mannosamine:N-acetyl-beta-D-glucosaminyldiphosphoundecaprenol beta-1,4-N-acetylmannosaminyltransferase (EC 2.4.1.187), encoded by bin77.fa_assembly.RAST.CDS.224_mRNA and bin77.fa_assembly.RAST.CDS.224.
Subsystem: poly(ribitol phosphate) wall teichoic acid biosynthesis I (B. subtilis)

- L-Glutamate + L-3-Cyanoalanine ⇌ H2O + gamma-Glutamyl-beta-cyanoalanine in the cytosol. (5-Glutamyl)-peptide:amino-acid 5-glutamyltransferase (EC 2.3.2.2), encoded by bin77.fa_assembly.RAST.CDS.1706 and bin77.fa_assembly.RAST.CDS.1705 and bin77.fa_assembly.RAST.CDS.1190.
Subsystem: Cyanoamino acid metabolism

- Pyruvate + L-Aspartate4-semialdehyde → 2 H2O + H+ + Dihydrodipicolinate in the cytosol. L-Aspartate-4-semialdehyde hydro-lyase (adding pyruvate and cyclizing) (EC 4.2.1.52), encoded by bin77.fa_assembly.RAST.CDS.1006 and bin77.fa_assembly.RAST.CDS.1006_mRNA and bin77.fa_assembly.RAST.CDS.1381_mRNA and bin77.fa_assembly.RAST.CDS.1381.
Subsystem: L-lysine biosynthesis I

- Muconolactone ⇌ H+ + cis,cis-Muconate in the cytosol. 2,5-Dihydro-5-oxofuran-2-acetate lyase (decyclizing) (EC 5.5.1.1), encoded by bin77.fa_assembly.RAST.CDS.470 and bin77.fa_assembly.RAST.CDS.470_mRNA.
Subsystem: catechol degradation to beta-ketoadipate

- Sedoheptulose 1,7-bisphosphate ⇌ Glycerone-phosphate + D-Erythrose4-phosphate in the cytosol. Sedoheptulose 1,7-bisphosphate D-glyceraldehyde-3-phosphate-lyase (EC 4.1.2.-, 4.1.2.13), encoded by bin77.fa_assembly.RAST.CDS.1914 and bin77.fa_assembly.RAST.CDS.1914_mRNA.
- D-fructose-6-phosphate + Glyceraldehyde3-phosphate ⇌ D-Xylulose5-phosphate + D-Erythrose4-phosphate in the cytosol. D-Fructose 6-phosphate:D-glyceraldehyde-3-phosphate glycolaldehyde transferase (EC 2.2.1.1), encoded by (bin77.fa_assembly.RAST.CDS.124 and bin77.fa_assembly.RAST.CDS.124_mRNA) or (bin77.fa_assembly.RAST.CDS.890 and bin77.fa_assembly.RAST.CDS.890_mRNA) or (bin77.fa_assembly.RAST.CDS.889 and bin77.fa_assembly.RAST.CDS.889_mRNA).
Subsystem: Carbon fixation in photosynthetic organisms

- NAD + L-Inositol ⇌ NADH + H+ + 2-Inosose in the cytosol. myo-Inositol:NAD+ 2-oxidoreductase (EC 1.1.1.18), encoded by bin77.fa_assembly.RAST.CDS.135_mRNA and bin77.fa_assembly.RAST.CDS.135.
Subsystem: Streptomycin biosynthesis

- ATP + NH3 + Undecaprenyl-diphospho-N-acetylmuramoyl-(N-acetylglucosamine)-L-alanyl-D-glutamyl-L-lysyl-D-alanyl-D-alanine → ADP + Phosphate + H+ + Undecaprenyl-diphospho-N-acetylmuramoyl-(N-acetylglucosamine)-L-alanyl-D-glutaminyl-L-lysyl-D-alanyl-D-alanine in the cytosol. Undecaprenyl-diphospho-N-acetylmuramoyl-(N-acetylglucosamine)- (EC 6.3.1.2), encoded by bin77.fa_assembly.RAST.CDS.1254 and bin77.fa_assembly.RAST.CDS.1254_mRNA and bin77.fa_assembly.RAST.CDS.1255_mRNA and bin77.fa_assembly.RAST.CDS.1255.
Subsystem: Peptidoglycan Metabolism

- H2O + Benzamide → NH3 + Benzoate in the cytosol. Acylamide aminohydrolase (EC 3.5.1.4), encoded by bin77.fa_assembly.RAST.CDS.1246 and bin77.fa_assembly.RAST.CDS.1246_mRNA.
- H2O + 4-Nitrophenyl phosphate → Phosphate + PNP in the cytosol. 4-Nitrophenyl phosphate phosphohydrolase (EC 3.1.3.1, 3.1.3.41, 3.1.3.2), encoded by bin77.fa_assembly.RAST.CDS.1623_mRNA and bin77.fa_assembly.RAST.CDS.1623.
Subsystem: Aminobenzoate degradation

- H+ + dATP + GMP ⇌ GDP + dADP in the cytosol. guanylate kinase (GMP:dATP), encoded by bin77.fa_assembly.RAST.CDS.408 and bin77.fa_assembly.RAST.CDS.408_mRNA.
Subsystem: Purine and Pyrimidine Biosynthesis

- H+ + Acetoacetate → CO2 + Acetone in the cytosol. Acetoacetate carboxy-lyase (acetone-forming) (EC 4.1.1.4), encoded by bin77.fa_assembly.RAST.CDS.1601_mRNA and bin77.fa_assembly.RAST.CDS.1601.
- H2O + Acetyl-CoA + Acetoacetyl-CoA → HMG-CoA + CoA + H+ in the cytosol. acetyl-CoA:acetoacetyl-CoA C-acetyltransferase (thioester-hydrolysing, carboxymethyl-forming) (EC 4.1.3.5, 2.3.3.10), no gene assigned.
Subsystem: Synthesis and degradation of ketone bodies

- ATP + BIOT → PPi + Biotinyl-5-AMP in the cytosol. Biotin:CoA ligase (AMP-forming) (EC 6.3.4.15, 6.3.4.11, 6.3.4.10, 6.2.1.11, 6.3.4.9), encoded by bin77.fa_assembly.RAST.CDS.78.
- Biotinyl-5-AMP + Apo-[carboxylase] ⇌ AMP + H+ + Holo-[carboxylase] in the cytosol. Biotinyl-5'-AMP:apo-[carboxylase] ligase (AMP-forming) (EC 6.3.4.15, 6.3.4.10, 6.3.4.11, 6.3.4.9), encoded by bin77.fa_assembly.RAST.CDS.78.
Subsystem: Biotin metabolism

- L-Lysine ⇌ L-beta-Lysine in the cytosol. L-Lysine 2,3-aminomutase (EC 5.4.3.2), encoded by bin77.fa_assembly.RAST.CDS.1463 and bin77.fa_assembly.RAST.CDS.1463_mRNA.
- 2-Oxo-6-aminocaproate → H2O + H+ + delta1-Piperideine-2-carboxylate in the cytosol. 6-Amino-2-oxohexanoate cyclation, no gene assigned.
Subsystem: Lysine degradation

- Isopentenyldiphosphate + Farnesyldiphosphate → PPi + H+ + trans,trans,cis-Geranylgeranyl diphosphate in the cytosol. Farnesyl diphosphate:Isopentenyl diphosphate farnesyl cistransferase (EC 2.5.1.-), encoded by bin77.fa_assembly.RAST.CDS.278_mRNA and bin77.fa_assembly.RAST.CDS.278.
Subsystem: rubber biosynthesis

- ATP + CoA + hexadecenoate → PPi + AMP + Hexadecenoyl-CoA in the cytosol. fatty-acid--CoA ligase (hexadecenoate), peroxisomal, encoded by bin77.fa_assembly.RAST.CDS.1694 and bin77.fa_assembly.RAST.CDS.1694_mRNA.
- ATP + CoA + octadecenoate → PPi + AMP + Octadecenoyl-CoA in the cytosol. fatty-acid--CoA ligase (octadecenoate), encoded by bin77.fa_assembly.RAST.CDS.1694 and bin77.fa_assembly.RAST.CDS.1694_mRNA.
Subsystem: Fatty acid activation

- H2O + GSH ⇌ L-Glutamate + Cys-Gly in the cytosol. glutathione gamma-glutamylaminopeptidase (EC 2.3.2.2, 3.4.19.13), encoded by bin77.fa_assembly.RAST.CDS.1706 and bin77.fa_assembly.RAST.CDS.1705 and bin77.fa_assembly.RAST.CDS.1190.
- H2O + Cys-Gly ⇌ Glycine + L-Cysteine in the cytosol. L-cysteinylglycine dipeptidase (EC 3.4.11.1, 3.4.11.2, 3.4.11.23, 3.4.13.18, 3.4.13.-), encoded by bin77.fa_assembly.RAST.CDS.1404_mRNA and bin77.fa_assembly.RAST.CDS.922 and bin77.fa_assembly.RAST.CDS.922_mRNA and bin77.fa_assembly.RAST.CDS.121 and bin77.fa_assembly.RAST.CDS.121_mRNA and bin77.fa_assembly.RAST.CDS.1404.
Subsystem: Glutathione metabolism

- NAD + 6-Phospho-D-gluconate → NADH + CO2 + D-Ribulose5-phosphate in the cytosol. rxn11040 (EC 1.1.1.44, 1.1.1.343), encoded by bin77.fa_assembly.RAST.CDS.1551_mRNA and bin77.fa_assembly.RAST.CDS.1551 and bin77.fa_assembly.RAST.CDS.1552_mRNA and bin77.fa_assembly.RAST.CDS.1552.
Subsystem: heterolactic fermentation

- L-Alanine ⇌ D-Alanine in the cytosol. alanine racemase (EC 5.1.1.1), encoded by (bin77.fa_assembly.RAST.CDS.1479_mRNA and bin77.fa_assembly.RAST.CDS.125 and bin77.fa_assembly.RAST.CDS.125_mRNA and bin77.fa_assembly.RAST.CDS.1479) or (bin77.fa_assembly.RAST.CDS.1624 and bin77.fa_assembly.RAST.CDS.1624_mRNA).
- ATP + 2 D-Alanine → ADP + Phosphate + H+ + Ala-Ala in the cytosol. D-AlanineD-Alanine ligase (ADP-forming) (EC 6.3.2.4), encoded by bin77.fa_assembly.RAST.CDS.937_mRNA and bin77.fa_assembly.RAST.CDS.937.
Subsystem: D-Alanine metabolism

- ATP + CoA + Acetoacetate → PPi + AMP + H+ + Acetoacetyl-CoA in the cytosol. Acetoacetate:CoA ligase (AMP-forming) (EC 6.2.1.16), encoded by bin77.fa_assembly.RAST.CDS.1694 and bin77.fa_assembly.RAST.CDS.1694_mRNA.
Subsystem: Butanoate metabolism

- NAD + CoA + ACTN ⇌ NADH + Acetyl-CoA + H+ + Acetaldehyde in the cytosol. acetyl-CoA:acetoin O-acetyltransferase (EC 2.3.1.190), encoded by bin77.fa_assembly.RAST.CDS.1682 and bin77.fa_assembly.RAST.CDS.1682_mRNA.
Subsystem: acetoin degradation

- 3-phosphoadenylylsulfate + trdrd → Adenosine 3-5-bisphosphate + H+ + Sulfite + trdox in the cytosol. adenosine 3',5'-bisphosphate,sulfite:oxidized-thioredoxin oxidoreductase (3'-phosphoadenosine-5'-phosphosulfate -forming) (EC 1.8.4.8), encoded by bin77.fa_assembly.RAST.CDS.1073.
- NH3 + H+ + 2-Oxobutyrate + H2S → H2O + Homocysteine in the cytosol. L-homocysteine hydrogen-sulfide-lyase (deaminating; 2-oxobutanoate-forming) (EC 4.4.1.2), no gene assigned.
Subsystem: Sulfur metabolism

- UDP-N-acetylglucosamine + Undecaprenylphosphate ⇌ UMP + Undecaprenyl diphospho N-acetyl-glucosamine in the cytosol. UDP-N-acetyl-D-glucosamine:undecaprenyl-phosphate N-acetyl-D-glucosamine phosphotransferase (EC 2.7.8.33), encoded by bin77.fa_assembly.RAST.CDS.1089_mRNA and bin77.fa_assembly.RAST.CDS.1089.
Subsystem: enterobacterial common antigen biosynthesis

- NADP + H2 → NADPH + H+ in the cytosol. hydrogen:NADP+ oxidoreductase (EC 1.12.1.3), encoded by bin77.fa_assembly.RAST.CDS.1459_mRNA and bin77.fa_assembly.RAST.CDS.1459 and bin77.fa_assembly.RAST.CDS.538 and bin77.fa_assembly.RAST.CDS.538_mRNA.
Subsystem: hydrogen oxidation III (anaerobic, NADP)

- Succinate + Ubiquinone-8 → Fumarate + Ubiquinol-8 in the cytosol. fumarate reductase complex (i.e. FRD, involved in anaerobic respiration, repressed in aerobic respiration) (EC 1.3.5.1, 1.3.99.1), encoded by bin77.fa_assembly.RAST.CDS.933 and bin77.fa_assembly.RAST.CDS.933_mRNA.
Subsystem: aerobic respiration I (cytochrome c)

- L-Glutamate [extracellular space] + H+ [extracellular space] ⇌ L-Glutamate [cytosol] + H+ [cytosol]. GLUt2, encoded by bin77.fa_assembly.RAST.CDS.1447.
Subsystem: Transport, Vacuolar

- ATP + CoA + ocdca → PPi + AMP + H+ + strcoa in the cytosol. acyl-coenzyme A ligase (EC 6.2.1.3), encoded by bin77.fa_assembly.RAST.CDS.1694 and bin77.fa_assembly.RAST.CDS.1694_mRNA.
- ATP + CoA + Myristic acid → PPi + AMP + H+ + Myristoyl-CoA in the cytosol. acyl-coenzyme A ligase (EC 6.2.1.3), encoded by bin77.fa_assembly.RAST.CDS.1694 and bin77.fa_assembly.RAST.CDS.1694_mRNA.
Subsystem: long-chain fatty acid activation

- FAD + Succinate + H+ → Fumarate + FADH2 in the cytosol. Succinate:(acceptor) oxidoreductase (EC 1.3.99.1), encoded by bin77.fa_assembly.RAST.CDS.933 and bin77.fa_assembly.RAST.CDS.933_mRNA.
Subsystem: Carbon fixation pathways in prokaryotes

- NAD + Glycerol ⇌ NADH + H+ + D-Glyceraldehyde in the cytosol. Glycerol:NAD+ oxidoreductase (EC 1.1.1.72, 1.1.1.21, 1.1.1.-, 1.1.1.1), encoded by bin77.fa_assembly.RAST.CDS.755 and bin77.fa_assembly.RAST.CDS.755_mRNA.
Subsystem: Glycerolipid metabolism

- H2O + Acrylamide → NH3 + Acrylate in the cytosol. AMID5 (EC 3.5.1.4), encoded by bin77.fa_assembly.RAST.CDS.1246 and bin77.fa_assembly.RAST.CDS.1246_mRNA.
Subsystem: Styrene degradation

- UDP-glucose + D-glucose-6-phosphate ⇌ UDP + Trehalose 6-phosphate in the cytosol. UDPglucose:D-glucose-6-phosphate 1-alpha-D-glucosyltransferase (EC 2.4.1.15), encoded by bin77.fa_assembly.RAST.CDS.98_mRNA and bin77.fa_assembly.RAST.CDS.98.
Subsystem: trehalose biosynthesis I

- AMP + Triphosphate ⇌ ADP + PPi in the cytosol. adenylate kinase (Inorganic triphosphate), encoded by bin77.fa_assembly.RAST.CDS.9 and bin77.fa_assembly.RAST.CDS.9_mRNA.
Subsystem: Nucleotide Metabolism

- H2O + Acetamide → NH3 + Acetate in the cytosol. Acetamide amidohydrolase (EC 3.5.1.4), encoded by bin77.fa_assembly.RAST.CDS.1246 and bin77.fa_assembly.RAST.CDS.1246_mRNA.
Subsystem: Other Amino Acid Metabolism

- ATP + Decanoate + ACP → PPi + AMP + H+ + Decanoyl-ACP in the cytosol. acyl-[acyl-carrier-protein] synthetase  (n-C10:0) (EC 6.2.1.20), encoded by bin77.fa_assembly.RAST.CDS.73_mRNA and bin77.fa_assembly.RAST.CDS.73.
Subsystem: 9-decynoate biosynthesis

- H2O2 + trdrd → 2 H2O + trdox in the cytosol. hydrogen peroxide reductase (thioredoxin) (EC 1.11.1.-), encoded by bin77.fa_assembly.RAST.CDS.351_mRNA and bin77.fa_assembly.RAST.CDS.351.
Subsystem: Cofactor and Prosthetic Group Metabolism

- H2O + Indole-3-acetamide → NH3 + Indoleacetate in the cytosol. Indole-3-acetamide amidohydrolase (EC 3.5.1.4), encoded by bin77.fa_assembly.RAST.CDS.1246 and bin77.fa_assembly.RAST.CDS.1246_mRNA.
- 2-Amino-3-carboxymuconate semialdehyde → H2O + Quinolinate in the cytosol. rxn02989, no gene assigned.
Subsystem: Tryptophan metabolism

- H2O + TTP → PPi + 2 H+ + dTMP in the cytosol. Nucleoside triphosphate pyrophosphorylase (dttp) (EC 3.6.1.-), encoded by bin77.fa_assembly.RAST.CDS.208_mRNA and bin77.fa_assembly.RAST.CDS.208.
- H2O + ATP + H+ → NH3 + ITP in the cytosol. ATP aminohydrolase (EC 3.5.4.18), no gene assigned.
Subsystem: Nucleotide Salvage Pathway

- CTP + Mo-molybdopterin ⇌ PPi + MCD in the cytosol. molybdenum cofactor cytidylyltransferase (EC 2.7.7.76), encoded by bin77.fa_assembly.RAST.CDS.323.
Subsystem: cytidylyl molybdenum cofactor biosynthesis

- H2O [cytosol] + ATP [cytosol] + tungstate [extracellular space] → ADP [cytosol] + Phosphate [cytosol] + H+ [cytosol] + tungstate [cytosol]. tungstate transport via ABC system (periplasm) (EC 7.3.2.g), encoded by bin77.fa_assembly.RAST.CDS.964_mRNA and bin77.fa_assembly.RAST.CDS.900_mRNA and bin77.fa_assembly.RAST.CDS.901 and bin77.fa_assembly.RAST.CDS.944 and bin77.fa_assembly.RAST.CDS.964 and bin77.fa_assembly.RAST.CDS.900 and bin77.fa_assembly.RAST.CDS.944_mRNA and bin77.fa_assembly.RAST.CDS.901_mRNA.
Subsystem: bis(tungstenpterin) cofactor biosynthesis

- 2 H+ + 4-Amino-2-methyl-5-diphosphomethylpyrimidine + (2R,5Z)-4-methyl-5-[2-(phosphonatooxy)ethylidene]-2,5-dihydro-1,3-thiazole-2-carboxylate → CO2 + PPi + Thiamine phosphate in the cytosol. thiamin phosphate synthase (EC 2.5.1.3), encoded by bin77.fa_assembly.RAST.CDS.606 and bin77.fa_assembly.RAST.CDS.606_mRNA.
Subsystem: thiamine diphosphate biosynthesis I (E. coli)

- H2O + 1-Hydroxy-2-methyl-2-butenyl 4-diphosphate + Oxidized-flavodoxins ⇌ 2 H+ + 2-C-methyl-D-erythritol2-4-cyclodiphosphate + Reduced-flavodoxins in the cytosol. [c0] (EC 1.17.7.3), encoded by bin77.fa_assembly.RAST.CDS.282 and bin77.fa_assembly.RAST.CDS.282_mRNA.
Subsystem: methylerythritol phosphate pathway I

- NADP + Red-Thioredoxin ⇌ NADPH + H+ + Ox-Thioredoxin in the cytosol. NADPH-thioredoxin reductase (EC 1.8.1.9), encoded by bin77.fa_assembly.RAST.CDS.593 and bin77.fa_assembly.RAST.CDS.593_mRNA.
Subsystem: thioredoxin pathway

- Phosphate + Maltotetraose ⇌ Glucose-1-phosphate + Amylotriose in the cytosol. maltodextrin phosphorylase (EC 2.4.1.1), encoded by bin77.fa_assembly.RAST.CDS.1060 and bin77.fa_assembly.RAST.CDS.1060_mRNA.
Subsystem: glycogen degradation I

- L-Cysteine + Sulfur-Carrier-Proteins-ThiI → L-Alanine + C15812 in the cytosol. cysteine:[ThiI sulfur-carrier protein]-L-cysteine sulfurtransferase desulfurase, encoded by bin77.fa_assembly.RAST.CDS.243_mRNA and bin77.fa_assembly.RAST.CDS.243.
Subsystem: thiazole component of thiamine diphosphate biosynthesis I

- H2O [extracellular space] ⇌ H2O [cytosol]. H2Ot5, no gene assigned.
Subsystem: Transport, Endoplasmic Reticular

- H+ + L-2-Amino-acetoacetate → CO2 + Aminoacetone in the cytosol. L-2-amino-3-oxobutanoate decarboxylation (spontaneous), no gene assigned.
Subsystem: aminopropanol phosphate biosynthesis II

- CO2 [extracellular space] ⇌ CO2 [cytosol]. CO2 transporter via diffusion, no gene assigned.
Subsystem: Transport, Nuclear

- H2O2 + 2-Oxo-6-aminocaproate → H2O + CO2 + 5-Aminopentanoate in the cytosol. RXN-8243, no gene assigned.
Subsystem: L-lysine degradation VII

- all-trans-Hexaprenyl diphosphate + Isopentenyldiphosphate → PPi + H+ + all-trans-Heptaprenyl diphosphate in the cytosol. trans-hexaprenyltranstransferase (EC 2.5.1.30, 2.5.1.-), no gene assigned.
Subsystem: Teichoic acid biosynthesis

- 7 NADH + PPi + AMP + 8 Acetyl-CoA + 2 H+ + 6 FADH2 → 7 H2O + ATP + 7 NAD + 8 CoA + 6 FAD + hexadecenoate in the cytosol. Fatty acid oxidation (n-C16:1), no gene assigned.
Subsystem: Fatty Acid Metabolism